PlantCoreMetabolism v1.3.0 (ljs1002/Cannell-et-al-Marchantia-carbon-conversion-efficiency): NAD/NADH phosphorylation and dephosphorylation
Organism: an organism or community that the file does not name
4 reactions.

1. NADH-DEHYDROG-A-RXN:NADH dehydrogenase (ubiquinone) (NADH_DEHYDROG_A_RXN_mi), EC 1.6.5.3
   UBIQUINONE [mitochondrion innermembrane interacting with cristal space] + NADH [mitochondrion] + 5 H+ [mitochondrion] -> 4 H+ [mitochondrial intermembrane space] + UBIQUINOL [mitochondrion innermembrane interacting with cristal space] + NAD [mitochondrion]

2. NADH-DEHYDROG-A-RXN:NADH dehydrogenase (ubiquinone) (NADH_DEHYDROG_A_RXN_mc), EC 1.6.5.3
   UBIQUINONE [mitochondrion innermembrane interacting with inter membrane space] + 5 H+ [mitochondrion] + NADH [mitochondrion] -> 4 H+ [cytoplasm] + NAD [mitochondrion] + UBIQUINOL [mitochondrion innermembrane interacting with inter membrane space]

3. RXN-7703:NIL (RXN_7703_c)
   0.3 H+ + H2O + NADP -> 0.7 Pi + NAD + 0.3 aPi  (cytoplasm)

4. NADH-KINASE-RXN:NIL (NADH_KINASE_RXN_c), EC 2.7.1.86
   0.35 aATP + 0.65 ATP + NADH -> 0.85 H+ + NADPH + 0.5 aADP + 0.5 ADP  (cytoplasm)